BmicrotiRI (maureencarey/paradigm): Cysteine Metabolism
Organism: an organism or community that the file does not name
7 reactions and 16 genes.
The model file names no subsystems; reactions are grouped by the subsystem or pathway that their identifiers have in BiGG, VMH, KEGG or MetaCyc, so a group may be only a fragment of its pathway.

1. 3-Mercaptolactate:NAD+ oxidoreductase irreversible (MCLORi), EC 1.1.1.27
   H+ + Mercaptopyruvate + NADH -> 3-Mercaptolactate + NAD+  (cytoplasm)
   Genes: BMR1_01G00020-t32_1-p1

2. Alanyl aminopeptidase (cys-gly) (AMPTASECG), EC 3.4.11.2, 3.4.13.-, 3.4.11.1, 3.4.13.18, 3.4.11.23
   Cys Gly + H2O -> L-Cysteine + Glycine  (cytoplasm)
   Genes: BMR1_02g01305-t32_1-p1 or BMR1_02g03960-t32_1-p1 or BMR1_03g04230-t32_1-p1

3. Sulfate adenyltransferase (SADT2), EC 2.7.7.4
   ATP + GTP + H2O + Sulfate -> Adenosine 5'-phosphosulfate + GDP + Phosphate + Diphosphate  (cytoplasm)
   Genes: BMR1_02g01720-t32_1-p1 or BMR1_02g03725-t32_1-p1 or BMR1_03g02171-t32_1-p1 or BMR1_03g03490-t32_1-p1 or BmR1_04g06380-t32_1-p1

4. Adenylyl-sulfate kinase (ADSK), EC 2.7.1.25
   Adenosine 5'-phosphosulfate + ATP -> ADP + H+ + 3'-Phosphoadenylyl sulfate  (cytoplasm)
   Genes: BMR1_03g03490-t32_1-p1

5. Phosphoadenylyl-sulfate reductase (thioredoxin) (PAPSR), EC 1.8.4.8
   3'-Phosphoadenylyl sulfate + Reduced thioredoxin -> 2 H+ + Adenosine 3',5'-bisphosphate + Sulfite + Oxidized thioredoxin  (cytoplasm)
   Genes: BMR1_03g01656-t32_1-p1 or BMR1_03g02466-t32_1-p1 or BmR1_04g07072-t32_1-p1

6. Sulfite reductase (NADPH2) (SULR), EC 1.8.1.2
   5 H+ + 3 NADPH + Sulfite -> 3 H2O + Hydrogen sulfide + 3 NADP+  (cytoplasm)
   Genes: BMR1_02g03610-t32_1-p1

7. Phosphoadenylyl-sulfate reductase (glutaredoxin) (PAPSR2), EC 1.8.4.8
   Glutaredoxin (reduced) + 3'-Phosphoadenylyl sulfate -> Glutaredoxin (oxidized) + 2 H+ + Adenosine 3',5'-bisphosphate + Sulfite  (cytoplasm)
   Genes: BMR1_02g02145-t32_1-p1 or BMR1_03g02100-t32_1-p1 or BMR1_03g03545-t32_1-p1